Glycolysis / Gluconeogenesis in an organism or community that the file does not name
Subsystem of gapfilled_cpd11461_c0 (C-CoMP-STC/GEM-mit1002), a genome-scale metabolic model of an organism or community that the file does not name. It holds 23 reactions and 27 genes.
The model file names no subsystems; reactions are grouped by the subsystem or pathway that their identifiers have in BiGG, VMH, KEGG or MetaCyc, so a group may be only a fragment of its pathway.

1. ATP:oxaloacetate carboxy-lyase (transphosphorylating;phosphoenolpyruvate-forming), EC 4.1.1.49
   ATP + Oxaloacetate → ADP + CO2 + Phosphoenolpyruvate  (cytosol)
   Genes: 3851

2. 2-phospho-D-glycerate hydro-lyase (phosphoenolpyruvate-forming), EC 4.2.1.11
   2-Phospho-D-glycerate ⇌ H2O + Phosphoenolpyruvate  (cytosol)
   Genes: 927

3. GTP:oxaloacetate carboxy-lyase (adding GTP;phosphoenolpyruvate-forming), EC 4.1.1.32
   Oxaloacetate + GTP ⇌ CO2 + GDP + Phosphoenolpyruvate  (cytosol)

4. beta-D-Glucose 6-phosphate ketol-isomerase, EC 5.3.1.9
   beta-D-Glucose 6-phosphate ⇌ D-fructose-6-phosphate  (cytosol)
   Genes: 2977

5. (S)-Lactate:NAD+ oxidoreductase, EC 1.1.1.27
   NAD + L-Lactate ⇌ NADH + Pyruvate + H+  (cytosol)
   Genes: 3189 or 3602 or 3221

6. ATP:pyruvate 2-O-phosphotransferase, EC 2.7.1.40
   ATP + Pyruvate → ADP + Phosphoenolpyruvate + H+  (cytosol)
   Genes: 2326

7. pyruvate:thiamin diphosphate acetaldehydetransferase (decarboxylating), EC 1.2.4.1, 2.2.1.6, 4.1.1.1
   Pyruvate + TPP + H+ → CO2 + 2-Hydroxyethyl-ThPP  (cytosol)
   Genes: (488 and 487) or 2900

8. 2-(alpha-Hydroxyethyl)thiamine diphosphate:lipoamide, EC 1.2.4.1
   Lipoamide + 2-Hydroxyethyl-ThPP ⇌ TPP + S-Acetyldihydrolipoamide  (cytosol)
   Genes: 2900

9. acetyl-CoA:enzyme N6-(dihydrolipoyl)lysine S-acetyltransferase, EC 2.3.1.12
   Acetyl-CoA + Dihydrolipoamide ⇌ CoA + S-Acetyldihydrolipoamide  (cytosol)
   Genes: 2899

10. pyruvate:ferredoxin 2-oxidoreductase (CoA-acetylating), EC 1.2.7.-, 1.2.7.1
   CO2 + Acetyl-CoA + H+ + 2 Reducedferredoxin ⇌ CoA + Pyruvate + 2 Oxidizedferredoxin  (cytosol)

11. 2-Phospho-D-glycerate 2,3-phosphomutase, EC 5.4.2.1, 5.4.2.11, 5.4.2.12
   2-Phospho-D-glycerate ⇌ 3-Phosphoglycerate  (cytosol)
   Genes: 360

12. ATP:3-phospho-D-glycerate 1-phosphotransferase, EC 2.7.2.3
   ATP + 3-Phosphoglycerate ⇌ ADP + 1,3-Bisphospho-D-glycerate  (cytosol)
   Genes: 841

13. D-Glyceraldehyde-3-phosphate:NAD+ oxidoreductase(phosphorylating), EC 1.2.1.12, 1.2.1.59
   NAD + Phosphate + Glyceraldehyde3-phosphate ⇌ NADH + H+ + 1,3-Bisphospho-D-glycerate  (cytosol)
   Genes: 2318

14. D-Glyceraldehyde-3-phosphate:NADP+ oxidoreductase(phosphorylating), EC 1.2.1.13, 1.2.1.59
   NADPH + H+ + 1,3-Bisphospho-D-glycerate → NADP + Phosphate + Glyceraldehyde3-phosphate  (cytosol)
   Genes: 2311

15. D-glyceraldehyde-3-phosphate aldose-ketose-isomerase, EC 5.3.1.1
   Glyceraldehyde3-phosphate ⇌ Glycerone-phosphate  (cytosol)
   Genes: 1791

16. D-glyceraldehyde 3-phosphate:NADP+ oxidoreductase, EC 1.2.1.9
   H2O + NADP + Glyceraldehyde3-phosphate ⇌ NADPH + 2 H+ + 3-Phosphoglycerate  (cytosol)

17. Ethanol:NAD+ oxidoreductase, EC 1.1.1.1, 1.1.1.71
   NAD + Ethanol ⇌ NADH + H+ + Acetaldehyde  (cytosol)
   Genes: 616 or 1394 or 3149 or 358 or 1446

18. Acetaldehyde:NAD+ oxidoreductase, EC 1.2.1.3, 1.2.1.5
   H2O + NAD + Acetaldehyde → NADH + Acetate + 2 H+  (cytosol)
   Genes: 517 or 3212

19. Acetate:CoA ligase (AMP-forming), EC 6.2.1.1
   ATP + CoA + Acetate → PPi + AMP + Acetyl-CoA + H+  (cytosol)
   Genes: 3404

20. Acetaldehyde:NADP+ oxidoreductase, EC 1.2.1.3, 1.2.1.4, 1.2.1.5
   H2O + NADP + Acetaldehyde ⇌ NADPH + Acetate + 2 H+  (cytosol)
   Genes: 2377

21. Ethanol:NADP+ oxidoreductase, EC 1.1.1.2, 1.1.1.71
   NADP + Ethanol ⇌ NADPH + H+ + Acetaldehyde  (cytosol)

22. alpha-D-Glucose 1-phosphate 1,6-phosphomutase, EC 5.4.2.2, 5.4.2.5
   Glucose-1-phosphate ⇌ D-glucose-6-phosphate  (cytosol)
   Genes: 1472

23. D-glucose 1-epimerase, EC 5.1.3.3
   D-Glucose ⇌ beta-D-Glucose  (cytosol)
   Genes: 180